Biosynthesis of secondary metabolites - Borreliella spielmanii
KEGG pathway bspi01110
Organism: Borreliella spielmanii (Prokaryotes > Bacteria > Spirochaetota > Borreliella)
Genes are placed on KEGG's reference pathway by orthology. The organism may not use every step.
Class: Pathway map

C5 isoprenoid biosynthesis, mevalonate pathway (module M00095, partly present)
1. Acetyl-CoA <=> Acetoacetyl-CoA. 2 Acetyl-CoA <=> CoA + Acetoacetyl-CoA (R00238, EC 2.3.1.9). Catalysed by acetyl-CoA C-acetyltransferase: QIA25_01145.
2. Acetoacetyl-CoA + Acetyl-CoA <=> (S)-3-Hydroxy-3-methylglutaryl-CoA. (S)-3-Hydroxy-3-methylglutaryl-CoA + CoA <=> Acetyl-CoA + H2O + Acetoacetyl-CoA (R01978, EC 2.3.3.10). Catalysed by hydroxymethylglutaryl-CoA synthase: QIA25_04045.
3. (S)-3-Hydroxy-3-methylglutaryl-CoA <=> (R)-Mevalonate. Reaction R02082. No gene is listed for this step.
4. (R)-Mevalonate <=> (R)-5-Phosphomevalonate. ATP + (R)-Mevalonate <=> ADP + (R)-5-Phosphomevalonate (R02245, EC 2.7.1.36). Catalysed by mevalonate kinase: mvk (QIA25_04070).
5. (R)-5-Phosphomevalonate <=> (R)-5-Diphosphomevalonate. ATP + (R)-5-Phosphomevalonate <=> ADP + (R)-5-Diphosphomevalonate (R03245, EC 2.7.4.2). Catalysed by phosphomevalonate kinase: QIA25_04065.
6. (R)-5-Diphosphomevalonate <=> Isopentenyl diphosphate. ATP + (R)-5-Diphosphomevalonate <=> ADP + Orthophosphate + Isopentenyl diphosphate + CO2 (R01121, EC 4.1.1.33). Catalysed by diphosphomevalonate decarboxylase: mvaD (QIA25_04060).
7. Isopentenyl diphosphate <=> Dimethylallyl diphosphate (R01123, EC 5.3.3.2). Catalysed by isopentenyl-diphosphate Delta-isomerase: fni (QIA25_04050).

Further reactions
- (S)-3-Hydroxy-3-methylglutaryl-CoA <=> (R)-Mevalonate. (R)-Mevalonate + CoA + 2 NAD+ <=> (S)-3-Hydroxy-3-methylglutaryl-CoA + 2 NADH + 2 H+ (R02081, EC 1.1.1.88). Catalysed by hydroxymethylglutaryl-CoA reductase: QIA25_04055.
- L-Glutamate <=> L-Glutamyl-tRNA(Glu). tRNA(Glu) + L-Glutamate + ATP <=> L-Glutamyl-tRNA(Glu) + Diphosphate + AMP (R05578, EC 6.1.1.17). Catalysed by glutamyl-tRNA synthetase: gltX (QIA25_02420).
- 2-Phosphoglycolate <=> Glycolate. 2-Phosphoglycolate + H2O <=> Glycolate + Orthophosphate (R01334, EC 3.1.3.18). Catalysed by phosphoglycolate phosphatase: QIA25_04010.
- Glycine <=> L-Serine. 5,10-Methylenetetrahydrofolate + Glycine + H2O <=> Tetrahydrofolate + L-Serine (R00945, EC 2.1.2.1). Catalysed by glycine hydroxymethyltransferase: glyA (QIA25_03600).
- D-Fructose 6-phosphate <=> D-Mannose 6-phosphate. D-Mannose 6-phosphate <=> D-Fructose 6-phosphate (R00772, EC 5.3.1.8). Catalysed by mannose-6-phosphate isomerase: manA (QIA25_02610).
- D-Mannose 6-phosphate <=> D-Mannose 1-phosphate (R01818, EC 5.4.2.8). Catalysed by phosphomannomutase: QIA25_04820.
- Anthraniloyl-CoA <=> 2-Methylquinolin-4-ol. Anthraniloyl-CoA + 2 Malonyl-CoA <=> 2-Methylquinolin-4-ol + 3 CO2 + 3 CoA (R12049, EC 2.3.1.-). Catalysed by acyl carrier protein: acpP (QIA25_04145).
- L-Methionine <=> S-Adenosyl-L-methionine. Orthophosphate + Diphosphate + S-Adenosyl-L-methionine <=> ATP + L-Methionine + H2O (R00177, EC 2.5.1.6). Catalysed by S-adenosylmethionine synthetase: metK (QIA25_02440).
- Carbamoyl phosphate <=> L-Citrulline. Carbamoyl phosphate + L-Ornithine <=> Orthophosphate + L-Citrulline (R01398, EC 2.1.3.3). Catalysed by ornithine carbamoyltransferase: argF (QIA25_04860).
- trans,trans-Farnesyl diphosphate <=> di-trans,poly-cis-Undecaprenyl diphosphate. trans,trans-Farnesyl diphosphate + 8 Isopentenyl diphosphate <=> di-trans,poly-cis-Undecaprenyl diphosphate + 8 Diphosphate (R06447, EC 2.5.1.31). Catalysed by undecaprenyl diphosphate synthase: uppS (QIA25_01200).
- trans,trans-Farnesyl diphosphate <=> all-trans-Octaprenyl diphosphate. trans,trans-Farnesyl diphosphate + 5 Isopentenyl diphosphate <=> all-trans-Octaprenyl diphosphate + 5 Diphosphate (R09248, EC 2.5.1.90). Catalysed by octaprenyl-diphosphate synthase: QIA25_02155.
- Pyruvate <=> Phosphoenolpyruvate. ATP + Pyruvate <=> ADP + Phosphoenolpyruvate (R00200, EC 2.7.1.40). Catalysed by pyruvate kinase: pyk (QIA25_02310).
- Dimethylallyl diphosphate <=> tRNA containing 6-isopentenyladenosine. Dimethylallyl diphosphate + tRNA adenine <=> Diphosphate + tRNA containing 6-isopentenyladenosine (R01122, EC 2.5.1.75). Catalysed by tRNA dimethylallyltransferase: miaA (QIA25_04755).
- 3-Phospho-D-glycerate <=> 3-Phospho-D-glyceroyl phosphate. ATP + 3-Phospho-D-glycerate <=> ADP + 3-Phospho-D-glyceroyl phosphate (R01512, EC 2.7.2.3). Catalysed by phosphoglycerate kinase: QIA25_00885.
- 2-Phospho-D-glycerate <=> Phosphoenolpyruvate. 2-Phospho-D-glycerate <=> Phosphoenolpyruvate + H2O (R00658, EC 4.2.1.11). Catalysed by enolase 1/2/3: eno (QIA25_02255).
- 2-Phospho-D-glycerate <=> 3-Phospho-D-glycerate (R01518, EC 5.4.2.11). Catalysed by 2,3-bisphosphoglycerate-dependent phosphoglycerate mutase: gpmA (QIA25_03920).
- ATP + Glycerol <=> ADP + sn-Glycerol 3-phosphate (R00847, EC 2.7.1.30). Catalysed by glycerol kinase: glpK (QIA25_01795).
- Phosphatidate <=> CDP-diacylglycerol. CTP + Phosphatidate <=> Diphosphate + CDP-diacylglycerol (R01799, EC 2.7.7.41). Catalysed by phosphatidate cytidylyltransferase: QIA25_01195.
- CDP-diacylglycerol <=> Phosphatidylcholine. CDP-diacylglycerol + Choline <=> CMP + Phosphatidylcholine (R05794, EC 2.7.8.24). Catalysed by phosphatidylcholine synthase: pcsA (QIA25_01830).
- Phosphatidate <=> 1-Acyl-sn-glycerol 3-phosphate. Phosphatidate + CoA <=> 1-Acyl-sn-glycerol 3-phosphate + Acyl-CoA (R02241, EC 2.3.1.51). Catalysed by 1-acyl-sn-glycerol-3-phosphate acyltransferase: QIA25_00795.
- ADP <=> ATP. ATP + NDP <=> ADP + Nucleoside triphosphate (R00331, EC 2.7.4.6). Catalysed by nucleoside-diphosphate kinase: QIA25_02930.
- sn-Glycerol 3-phosphate <=> Glycerone phosphate. sn-Glycerol 3-phosphate + NAD+ <=> Glycerone phosphate + NADH + H+ (R00842, EC 1.1.1.94). Catalysed by glycerol-3-phosphate dehydrogenase (NAD(P)+): QIA25_02400.
- sn-Glycerol 3-phosphate <=> Glycerone phosphate. sn-Glycerol 3-phosphate + NADP+ <=> Glycerone phosphate + NADPH + H+ (R00844, EC 1.1.1.94). Catalysed by glycerol-3-phosphate dehydrogenase (NAD(P)+): QIA25_02400.
- sn-Glycerol 3-phosphate <=> Glycerone phosphate. sn-Glycerol 3-phosphate + FAD <=> Glycerone phosphate + FADH2 (R00848, EC 1.1.5.3). Catalysed by glycerol-3-phosphate dehydrogenase: QIA25_01800.
- sn-Glycerol 3-phosphate <=> 1-Acyl-sn-glycerol 3-phosphate. sn-Glycerol 3-phosphate + Acyl-CoA <=> 1-Acyl-sn-glycerol 3-phosphate + CoA (R00851, EC 2.3.1.15). Catalysed by glycerol-3-phosphate O-acyltransferase: QIA25_02210.
- D-Fructose 6-phosphate <=> D-Fructose 1,6-bisphosphate. ATP + D-Fructose 6-phosphate <=> ADP + D-Fructose 1,6-bisphosphate (R00756, EC 2.7.1.11). Catalysed by 6-phosphofructokinase 1: QIA25_04270.
- D-Fructose 1,6-bisphosphate <=> Glycerone phosphate + D-Glyceraldehyde 3-phosphate (R01068, EC 4.1.2.13). Catalysed by fructose-bisphosphate aldolase, class II: fbaA (QIA25_02815).
- D-Glyceraldehyde 3-phosphate <=> Glycerone phosphate (R01015, EC 5.3.1.1). Catalysed by triosephosphate isomerase (TIM): tpiA (QIA25_00880).
- D-Glyceraldehyde 3-phosphate <=> 3-Phospho-D-glyceroyl phosphate. D-Glyceraldehyde 3-phosphate + Orthophosphate + NAD+ <=> 3-Phospho-D-glyceroyl phosphate + NADH + H+ (R01061, EC 1.2.1.12). Catalysed by glyceraldehyde 3-phosphate dehydrogenase (phosphorylating): gap (QIA25_00890).
- D-Ribose 5-phosphate <=> 5-Phospho-alpha-D-ribose 1-diphosphate. ATP + D-Ribose 5-phosphate <=> AMP + 5-Phospho-alpha-D-ribose 1-diphosphate (R01049, EC 2.7.6.1). Catalysed by ribose-phosphate pyrophosphokinase: QIA25_03310.
- D-Ribose 5-phosphate <=> D-Ribulose 5-phosphate (R01056, EC 5.3.1.6). Catalysed by ribose 5-phosphate isomerase A: rpiA (QIA25_03915).
- D-Fructose 6-phosphate <=> D-Fructose 1,6-bisphosphate. Diphosphate + D-Fructose 6-phosphate <=> Orthophosphate + D-Fructose 1,6-bisphosphate (R00764, EC 2.7.1.90). Catalysed by diphosphate-dependent phosphofructokinase: QIA25_00710.
- L-Arginine <=> L-Citrulline. L-Arginine + H2O <=> L-Citrulline + Ammonia (R00552, EC 3.5.3.6). Catalysed by arginine deiminase: arcA (QIA25_04855).
- alpha-D-Glucose 6-phosphate <=> beta-D-Glucose 6-phosphate (R02739, EC 5.3.1.9). Catalysed by glucose-6-phosphate isomerase: QIA25_04285.
- beta-D-Glucose 6-phosphate <=> D-Glucono-1,5-lactone 6-phosphate. beta-D-Glucose 6-phosphate + NADP+ <=> D-Glucono-1,5-lactone 6-phosphate + NADPH + H+ (R02736, EC 1.1.1.363, 1.1.1.49). Catalysed by glucose-6-phosphate 1-dehydrogenase: zwf (QIA25_03810).
- D-Glucono-1,5-lactone 6-phosphate <=> 6-Phospho-D-gluconate. D-Glucono-1,5-lactone 6-phosphate + H2O <=> 6-Phospho-D-gluconate (R02035, EC 3.1.1.31). Catalysed by 6-phosphogluconolactonase: QIA25_01710.
- 6-Phospho-D-gluconate <=> D-Ribulose 5-phosphate. 6-Phospho-D-gluconate + NADP+ <=> D-Ribulose 5-phosphate + CO2 + NADPH + H+ (R01528, EC 1.1.1.44). Catalysed by 6-phosphogluconate dehydrogenase: gnd (QIA25_03395).
- 6-Phospho-D-gluconate <=> D-Ribulose 5-phosphate. 6-Phospho-D-gluconate + NAD+ <=> D-Ribulose 5-phosphate + CO2 + NADH + H+ (R10221, EC 1.1.1.343). Catalysed by 6-phosphogluconate dehydrogenase: gnd.
- beta-D-Glucose 6-phosphate <=> D-Glucono-1,5-lactone 6-phosphate. beta-D-Glucose 6-phosphate + NAD+ <=> D-Glucono-1,5-lactone 6-phosphate + NADH + H+ (R10907, EC 1.1.1.363). Catalysed by glucose-6-phosphate 1-dehydrogenase: zwf.
- alpha-D-Glucose 6-phosphate <=> beta-D-Fructose 6-phosphate (R02740, EC 5.3.1.9). Catalysed by glucose-6-phosphate isomerase: QIA25_04285.
- alpha-D-Glucose 6-phosphate <=> D-Fructose 6-phosphate (R13199, EC 5.3.1.9). Catalysed by glucose-6-phosphate isomerase: QIA25_04285.
- D-Glucose 6-phosphate <=> D-Fructose 6-phosphate (R00771, EC 5.3.1.9). Catalysed by glucose-6-phosphate isomerase: QIA25_04285.
- Starch <=> D-Glucose 1-phosphate. Starch + Orthophosphate <=> Amylose + D-Glucose 1-phosphate (R02111, EC 2.4.1.1). Catalysed by 4-alpha-glucanotransferase: malQ (QIA25_01415).
- AMP <=> ADP. ATP + AMP <=> 2 ADP (R00127, EC 2.7.4.3). Catalysed by adenylate kinase: QIA25_02655.
- IMP <=> Xanthosine 5'-phosphate. IMP + NAD+ + H2O <=> Xanthosine 5'-phosphate + NADH + H+ (R01130, EC 1.1.1.205). Catalysed by IMP dehydrogenase: QIA25_00085.
- (S)-Lactate <=> Pyruvate. (S)-Lactate + NAD+ <=> Pyruvate + NADH + H+ (R00703, EC 1.1.1.27). Catalysed by L-lactate dehydrogenase: QIA25_01035.
- Apo-[acyl-carrier protein] <=> Acyl-carrier protein. CoA + Apo-[acyl-carrier protein] <=> Adenosine 3',5'-bisphosphate + Acyl-carrier protein (R01625, EC 2.7.8.7). Catalysed by holo-[acyl-carrier protein] synthase: acpS (QIA25_00660).
- UDP-glucose <=> D-Glucose 1-phosphate. UTP + D-Glucose 1-phosphate <=> Diphosphate + UDP-glucose (R00289, EC 2.7.7.9). Catalysed by UTP--glucose-1-phosphate uridylyltransferase: QIA25_00625, QIA25_01630.
